KBase model GCF_000258405.1: Exchange and demand reactions
Organism: Ignavibacterium album JCM 16511
76 reactions.

Boundary reactions, extracellular space, leaves the system: CO2; Gly-Gln; Deoxyuridine; L-Arginine; Gly-Tyr; Deoxycytidine; Gly-Phe; Ornithine; ala-L-asp-L; Gly-Leu; Gly-Cys; ala-L-glu-L; Salicin; Sorbitol; Dulcose; D-Mannose; Hg2+; gly-glu-L; Cytidine; Deoxyadenosine; D-Mannitol; Sucrose; met-L-ala-L; Maltose; gly-asn-L; ocdca; Ala-His; Adenosine; Deoxyinosine; Deoxyguanosine; Palmitate; Ursin; Uridine; Gly-Met; Thymidine; Cys-Gly; ala-L-Thr-L; 4-Hydroxy-benzylalcohol; Ala-Gln; Cd2+; Inosine; L-alanylglycine; Myristic acid; Ala-Leu; gly-pro-L; L-Glutamate; GLUM; PPi; L-Arabinose; Pb; Citrate; N-Acetyl-D-glucosamine; gly-asp-L; PAN; TRHL; D-Fructose.
Boundary reactions, extracellular space, both ways: Fe2+; Co2+; Zn2+; Mg; Cl-; Mn2+; fe3; D-Glucose; NH3; Na+; Phosphate; Ca2+; K+; O2; H+; H2O; Cu2+; Sulfate.
Boundary reactions, cytosol, leaves the system: glycogen(n-1); Biomass.